Glycolysis/gluconeogenesis in Parabacteroides merdae ATCC 43184
Subsystem of AGORA2 Parabacteroides merdae ATCC 43184, a genome-scale metabolic model of Parabacteroides merdae ATCC 43184, version 2.01. It holds 24 reactions and 31 genes.
Reactions are grouped by the subsystem they have in other AGORA2 strains.

1. 6-phospho-beta-glucosidase (6PHBG), EC 3.2.1.86
   Water + Salicin 6-phosphate -> 2-(Hydroxymethyl)phenol + D-Glucose 6-phosphate  (cytoplasm)

2. alpha-D-Glucose 6-phosphate ketol-isomerase (G6PI), EC 5.3.1.9
   D-Glucose 6-phosphate <-> beta-D-glucose 6-phosphate  (cytoplasm)
   Genes: 411477.4.peg.2877

3. beta-D-Glucose 6-phosphate ketol-isomerase (G6PI3), EC 5.3.1.9
   beta-D-glucose 6-phosphate <-> D-Fructose 6-phosphate  (cytoplasm)
   Genes: 411477.4.peg.2877

4. Phosphofructokinase (PFK), EC 2.7.1.11
   ATP + D-Fructose 6-phosphate -> ADP + D-Fructose 1,6-bisphosphate + proton  (cytoplasm)
   Genes: 411477.4.1598_22.peg or 411477.4.2737_22.peg or 411477.4.3632_22.peg

5. Fructose-Bisphosphate Aldolase (FBA), EC 4.1.2.13
   D-Fructose 1,6-bisphosphate <-> Dihydroxyacetone phosphate + Glyceraldehyde 3-phosphate  (cytoplasm)
   Genes: 411477.4.2905_4.peg or 411477.4.3235_5.peg or 411477.4.3636_4.peg

6. Triose-Phosphate Isomerase (TPI), EC 5.3.1.1
   Dihydroxyacetone phosphate <-> Glyceraldehyde 3-phosphate  (cytoplasm)
   Genes: 411477.4.3030_45.peg

7. Glyceraldehyde-3-Phosphate Dehydrogenase (GAPD), EC 1.2.1.12, 1.2.1.59
   Glyceraldehyde 3-phosphate + Nicotinamide adenine dinucleotide + hydrogenphosphate <-> 3-Phospho-D-glyceroyl phosphate + proton + Nicotinamide adenine dinucleotide - reduced  (cytoplasm)
   Genes: 411477.4.3272_11.peg

8. Phosphoglycerate Kinase (PGK), EC 2.7.2.3
   3-Phospho-D-glycerate + ATP <-> 3-Phospho-D-glyceroyl phosphate + ADP  (cytoplasm)
   Genes: 411477.4.2385_30.peg

9. Fructose-Bisphosphatase (FBP), EC 3.1.3.11
   D-Fructose 1,6-bisphosphate + Water -> D-Fructose 6-phosphate + hydrogenphosphate  (cytoplasm)
   Genes: 411477.4.2820_9.peg

10. Pyrophosphate--fructose 6-phosphate 1-phosphotransferase, beta subunit (EC 2.7.1.90) (PFK(ppi))
   D-Fructose 6-phosphate + Diphosphate -> D-Fructose 1,6-bisphosphate + proton + hydrogenphosphate  (cytoplasm)
   Genes: 411477.4.3175_26.peg

11. Glucose-6-Phosphate Isomerase (PGI), EC 5.3.1.9
   D-Glucose 6-phosphate <-> D-Fructose 6-phosphate  (cytoplasm)
   Genes: 411477.4.2877_27.peg

12. phosphoglucomutase (PGMT2), EC 5.4.2.2
   beta D-Glucose 1-phosphate <-> beta-D-glucose 6-phosphate  (cytoplasm)
   Genes: 411477.4.peg.2876

13. Phosphoglucomutase (PGMT), EC 5.4.2.2, 5.4.2.5, 5.4.2.8
   D-Glucose 1-phosphate <-> D-Glucose 6-phosphate  (cytoplasm)
   Genes: 411477.4.peg.1075

14. Acetyl Coenzyme A Synthetase (ACS), EC 6.2.1.1
   Acetate + ATP + Coenzyme A -> Acetyl-CoA + AMP + Diphosphate  (cytoplasm)
   Genes: 411477.4.peg.3396

15. pyruvate dehydrogenase (dihydrolipoamide) reversible (PDHbr), EC 2.3.1.12
   S-Acetyldihydrolipoamide + Coenzyme A <-> Acetyl-CoA + dihydrolipoamide  (cytoplasm)
   Genes: 411477.4.peg.1966

16. pyruvate dehydrogenase (dihydrolipoamide dehydrogenase) (PDHc), EC 1.8.1.4
   dihydrolipoamide + Nicotinamide adenine dinucleotide -> proton + lipoamide + Nicotinamide adenine dinucleotide - reduced  (cytoplasm)
   Genes: 411477.4.peg.1964 or 411477.4.peg.2646

17. Enolase (ENO), EC 4.2.1.11
   D-Glycerate 2-phosphate <-> Water + Phosphoenolpyruvate  (cytoplasm)
   Genes: 411477.4.681_3.peg

18. Pyruvate Kinase (PYK), EC 2.7.1.40
   ADP + proton + Phosphoenolpyruvate -> ATP + Pyruvate  (cytoplasm)
   Genes: 411477.4.505_36.peg

19. Pyruvate,phosphate dikinase. (PPDK), EC 2.7.9.1
   ATP + hydrogenphosphate + Pyruvate -> AMP + proton + Phosphoenolpyruvate + Diphosphate  (cytoplasm)
   Genes: 411477.4.peg.3609

20. aldose 1-epimerase (glucose), reversible (GALM1r), EC 5.1.3.3
   beta D-glucose <-> D-glucose  (cytoplasm)
   Genes: 411477.4.peg.1590 or 411477.4.peg.2341

21. Hexokinase (D-Glucose:ATP) (HEX1), EC 2.7.1.1, 2.7.1.2
   ATP + D-glucose -> ADP + D-Glucose 6-phosphate + proton  (cytoplasm)
   Genes: 411477.4.peg.1578

22. ATPD-glucose 6-phosphotransferase (HEXb), EC 2.7.1.1
   ATP + beta D-glucose -> ADP + beta-D-glucose 6-phosphate + proton  (cytoplasm)
   Genes: 411477.4.peg.1578

23. Phosphofructokinase (PFK_2), EC 2.7.1.11
   ATP + D-Tagatose 6-phosphate -> ADP + proton + D-Tagatose 1,6-biphosphate  (cytoplasm)
   Genes: 411477.4.peg.1598 or 411477.4.peg.2737 or 411477.4.peg.3632

24. Phosphoglycerate Mutase (PGM), EC 5.4.2.1, 5.4.2.11, 5.4.2.12
   D-Glycerate 2-phosphate <-> 3-Phospho-D-glycerate  (cytoplasm)
   Genes: 411477.4.2946_33.peg or 411477.4.3289_33.peg or 411477.4.3635_33.peg

Genes: 411477.4.peg.3396, 411477.4.681_3.peg, 411477.4.2905_4.peg, 411477.4.3235_5.peg, 411477.4.3636_4.peg, 411477.4.2820_9.peg, 411477.4.peg.2877, 411477.4.peg.1590, 411477.4.peg.2341, 411477.4.3272_11.peg, 411477.4.peg.1578, 411477.4.peg.1966, 411477.4.peg.1964, 411477.4.peg.2646, 411477.4.1598_22.peg, 411477.4.2737_22.peg, 411477.4.3632_22.peg, 411477.4.3175_26.peg, 411477.4.peg.1598, 411477.4.peg.2737, 411477.4.peg.3632, 411477.4.2877_27.peg, 411477.4.2385_30.peg, 411477.4.2946_33.peg, 411477.4.3289_33.peg, 411477.4.3635_33.peg, 411477.4.peg.1075, 411477.4.peg.2876, 411477.4.peg.3609, 411477.4.505_36.peg, 411477.4.3030_45.peg